A KEGG organism pathway
Organism: Enterobacter sichuanensis (Prokaryotes > Bacteria > Enterobacteria > Enterobacter) (part 8 of 10)
Projected from a reference pathway through KEGG orthologs, so not all of it need apply to this organism.

[Further reactions]
  Dihydrofolate <=> Folate. Dihydrofolate + NADP+ <=> Folate + NADPH + H+ (R02236, EC 1.5.1.3). Catalysed by dihydrofolate reductase: C1N69_03335.
  Thiosulfate <=> Sulfite. Thiosulfate + Cyanide ion <=> Sulfite + Thiocyanate (R01931, EC 2.8.1.1). Catalysed by thiosulfate/3-mercaptopyruvate sulfurtransferase: C1N69_16865; thiosulfate sulfurtransferase: C1N69_21495.
  P1,P4-Bis(5'-adenosyl)tetraphosphate <=> ADP. P1,P4-Bis(5'-adenosyl)tetraphosphate + H2O <=> 2 ADP (R00125, EC 3.6.1.41). Catalysed by bis(5'-nucleosyl)-tetraphosphatase (symmetrical): apaH (C1N69_03340).
  AMP <=> Adenine. AMP + H2O <=> Adenine + D-Ribose 5-phosphate (R00182, EC 3.2.2.4). Catalysed by AMP nucleosidase: C1N69_14750; pyrimidine/purine-5'-nucleotide nucleosidase: C1N69_18375.
  Adenosine <=> Adenine. Adenosine + Orthophosphate <=> Adenine + alpha-D-Ribose 1-phosphate (R01561, EC 2.4.2.1). Catalysed by purine-nucleoside phosphorylase: deoD; purine-nucleoside/S-methyl-5'-thioadenosine phosphorylase / adenosine deaminase: C1N69_17185; purine/pyrimidine-nucleoside phosphorylase: C1N69_04715.
  AMP <=> Adenine. AMP + Diphosphate <=> Adenine + 5-Phospho-alpha-D-ribose 1-diphosphate (R00190, EC 2.4.2.7). Catalysed by adenine phosphoribosyltransferase: C1N69_05185.
  ATP <=> AMP. ATP + H2O <=> AMP + Diphosphate (R00087, EC 3.6.1.9). Catalysed by nucleoside triphosphate diphosphatase: C1N69_18305.
  ATP <=> 3',5'-Cyclic AMP. ATP <=> 3',5'-Cyclic AMP + Diphosphate (R00089, EC 4.6.1.1). Catalysed by adenylate cyclase, class 1: C1N69_22130.
  3',5'-Cyclic AMP <=> AMP. 3',5'-Cyclic AMP + H2O <=> AMP (R00191, EC 3.1.4.53). Catalysed by 3',5'-cyclic-AMP phosphodiesterase: C1N69_19415.
  dATP <=> dADP. dATP + Pyruvate <=> dADP + Phosphoenolpyruvate (R01138, EC 2.7.1.40). Catalysed by pyruvate kinase: C1N69_09610, pyk.
  dADP <=> dAMP. ATP + dAMP <=> ADP + dADP (R01547, EC 2.7.4.3). Catalysed by adenylate kinase: C1N69_05210.
  dAMP <=> Deoxyadenosine. dAMP + H2O <=> Deoxyadenosine + Orthophosphate (R02088, EC 3.1.3.5, 3.1.3.89). Catalysed by 5'-nucleotidase: C1N69_06225; 5'/3'-nucleotidase: C1N69_18190; 5'-deoxynucleotidase: C1N69_15870; 5'-nucleotidase / UDP-sugar diphosphatase: ushA.
  Deoxyadenosine <=> Deoxyinosine. Deoxyadenosine + H2O <=> Deoxyinosine + Ammonia (R02556, EC 3.5.4.4). Catalysed by adenosine deaminase: C1N69_09935.
  Deoxyadenosine <=> Adenine. Deoxyadenosine + Orthophosphate <=> Adenine + 2-Deoxy-D-ribose 1-phosphate (R02557, EC 2.4.2.1). Catalysed by purine-nucleoside phosphorylase: deoD.
  ATP <=> dATP. ATP + Formate <=> dATP + CO2 + H2O (R11634, EC 1.1.98.6). Catalysed by ribonucleoside-triphosphate reductase (formate): C1N69_02480.
  Methanesulfonic acid <=> Sulfite. Methanesulfonic acid + Reduced FMN + Oxygen <=> FMN + Sulfite + H2O + Formaldehyde (R10206, EC 1.14.14.34, 1.14.14.5). Catalysed by FMN reductase: C1N69_07645; alkanesulfonate monooxygenase: ssuD (C1N69_07635).
  Dimethyl sulfide <=> Dimethyl sulfoxide. Dimethyl sulfide + Menaquinone + H2O <=> Dimethyl sulfoxide + Menaquinol (R09501, EC 1.8.5.3). Catalysed by anaerobic dimethyl sulfoxide reductase subunit A: C1N69_07440; anaerobic dimethyl sulfoxide reductase subunit B: dmsB (C1N69_07445); anaerobic dimethyl sulfoxide reductase subunit C: C1N69_07450.
  L-Methionine <=> L-Methionine S-oxide. L-Methionine + Thioredoxin disulfide + H2O <=> L-Methionine S-oxide + Thioredoxin (R02025, EC 1.8.4.14). Catalysed by L-methionine (R)-S-oxide reductase: C1N69_13660.
  Cob(I)yrinate a,c diamide <=> Adenosyl cobyrinate a,c diamide. Cob(I)yrinate a,c diamide + ATP <=> Adenosyl cobyrinate a,c diamide + Triphosphate (R05220, EC 2.5.1.17). Catalysed by cob(I)alamin adenosyltransferase: cobO.
  1-(5'-Phosphoribosyl)-5-amino-4-imidazolecarboxamide <=> 5-Amino-4-imidazolecarboxyamide. 1-(5'-Phosphoribosyl)-5-amino-4-imidazolecarboxamide + Diphosphate <=> 5-Amino-4-imidazolecarboxyamide + 5-Phospho-alpha-D-ribose 1-diphosphate (R04378, EC 2.4.2.7). Catalysed by adenine phosphoribosyltransferase: C1N69_05185.
  IMP <=> Inosine. ATP + Inosine <=> ADP + IMP (R01131, EC 2.7.1.73). Catalysed by inosine kinase: C1N69_05220.
  Hypoxanthine <=> Adenine. Adenine + H2O <=> Hypoxanthine + Ammonia (R01244, EC 3.5.4.2). Catalysed by adenine deaminase: C1N69_15230.
  Hypoxanthine <=> Deoxyinosine. Deoxyinosine + Orthophosphate <=> Hypoxanthine + 2-Deoxy-D-ribose 1-phosphate (R02748, EC 2.4.2.1). Catalysed by purine-nucleoside phosphorylase: deoD.
  IMP <=> Hypoxanthine. IMP + Diphosphate <=> Hypoxanthine + 5-Phospho-alpha-D-ribose 1-diphosphate (R01132, EC 2.4.2.8). Catalysed by hypoxanthine phosphoribosyltransferase: C1N69_03735.
  IMP <=> GMP. IMP + Ammonia + NADP+ <=> GMP + NADPH + H+ (R01134, EC 1.7.1.7). Catalysed by GMP reductase: C1N69_03605.
  Dimethylallyl diphosphate <=> tRNA containing 6-isopentenyladenosine. Dimethylallyl diphosphate + tRNA adenine <=> Diphosphate + tRNA containing 6-isopentenyladenosine (R01122, EC 2.5.1.75). Catalysed by tRNA dimethylallyltransferase: C1N69_02050.
  3-Methyl-2-oxobutanoic acid <=> L-Valine. L-Valine + Pyruvate <=> 3-Methyl-2-oxobutanoic acid + L-Alanine (R01215, EC 2.6.1.66). Catalysed by valine--pyruvate aminotransferase: C1N69_00785; alanine-synthesizing transaminase: C1N69_15865.
  2-Oxobutanoate <=> Propanoyl-CoA. 2-Oxobutanoate + CoA <=> Propanoyl-CoA + Formate (R06987, EC 2.3.1.54). Catalysed by formate C-acetyltransferase: pflB.
  alpha-D-Glucose <=> D-Fructose (R00878, EC 5.3.1.5). Catalysed by xylose isomerase: xylA (C1N69_00825).
  D-Fructose <=> D-Fructose 6-phosphate. ATP + D-Fructose <=> ADP + D-Fructose 6-phosphate (R00760, EC 2.7.1.4). Catalysed by fructokinase: C1N69_04725, C1N69_11495.
  D-Fructose 1-phosphate <=> Glycerone phosphate. D-Fructose 1-phosphate <=> Glycerone phosphate + D-Glyceraldehyde (R02568, EC 4.1.2.13). Catalysed by fructose-bisphosphate aldolase, class II: C1N69_01695, C1N69_18895; fructose-bisphosphate aldolase, class I: C1N69_15140.
  D-Fructose 1-phosphate <=> D-Fructose 1,6-bisphosphate. ATP + D-Fructose 1-phosphate <=> ADP + D-Fructose 1,6-bisphosphate (R13203, EC 2.7.1.56). Catalysed by 1-phosphofructokinase: C1N69_15485.
  D-Mannose <=> D-Mannose 6-phosphate. Protein N(pi)-phospho-L-histidine + D-Mannose <=> Protein histidine + D-Mannose 6-phosphate (R02630, EC 2.7.1.191). Catalysed by mannose PTS system EIIAB component: C1N69_13565; mannose PTS system EIIC component: C1N69_13570; mannose PTS system EIID component: C1N69_13575.
  D-Fructose <=> D-Fructose 1-phosphate. Protein N(pi)-phospho-L-histidine + D-Fructose <=> Protein histidine + D-Fructose 1-phosphate (R03232, EC 2.7.1.202). Catalysed by fructose PTS system EIIBC or EIIC component: C1N69_15480.
  alpha-D-Glucose <=> beta-D-Glucose (R01602, EC 5.1.3.3). Catalysed by aldose 1-epimerase: galM.
  beta-D-Glucose <=> beta-D-Glucose 6-phosphate. ATP + beta-D-Glucose <=> ADP + beta-D-Glucose 6-phosphate (R01600, EC 2.7.1.2). Catalysed by glucokinase: C1N69_16190.
  alpha-D-Glucose 6-phosphate <=> alpha-D-Glucose. Protein N(pi)-phospho-L-histidine + D-Glucose <=> Protein histidine + alpha-D-Glucose 6-phosphate (R02738, EC 2.7.1.199). Catalysed by sugar PTS system EIIA component: C1N69_16370; glucose PTS system EIICB or EIICBA component: C1N69_08750; maltose/glucose PTS system EIICB component: C1N69_09945, C1N69_16855, C1N69_18280; glucose PTS system EIICBA or EIICB component: C1N69_05355.
  CTP <=> CMP. CTP + H2O <=> CMP + Diphosphate (R00515, EC 3.6.1.65, 3.6.1.9, 3.6.1.-). Catalysed by nucleoside triphosphate diphosphatase: C1N69_18305; nucleoside triphosphate pyrophosphatase: C1N69_20660; (d)CTP diphosphatase: C1N69_09110.
  CMP <=> Cytosine. CMP + H2O <=> Cytosine + D-Ribose 5-phosphate (R00510, EC 3.2.2.10). Catalysed by pyrimidine/purine-5'-nucleotide nucleosidase: C1N69_18375.
  CMP <=> Cytidine. CMP + H2O <=> Cytidine + Orthophosphate (R00511, EC 3.1.3.5, 3.1.3.-). Catalysed by 5'-nucleotidase: C1N69_06225; 5'/3'-nucleotidase: C1N69_18190; pyrimidine 5'-nucleotidase: C1N69_03030; 5'-nucleotidase / UDP-sugar diphosphatase: ushA.
  Cytidine <=> Uridine. Cytidine + H2O <=> Uridine + Ammonia (R01878, EC 3.5.4.5). Catalysed by cytidine deaminase: C1N69_15375.
  Uridine <=> Uracil. Uridine + H2O <=> Uracil + D-Ribose (R01080, EC 3.2.2.3, 3.2.2.8). Catalysed by pyrimidine-specific ribonucleoside hydrolase: C1N69_06125.
  Uracil <=> Cytosine. Cytosine + H2O <=> Uracil + Ammonia (R00974, EC 3.5.4.1). Catalysed by cytosine/creatinine deaminase: C1N69_21280.
  Uracil <=> Pseudouridine 5'-phosphate. Uracil + D-Ribose 5-phosphate <=> Pseudouridine 5'-phosphate + H2O (R01055, EC 4.2.1.70). Catalysed by pseudouridylate synthase: C1N69_15470.
  Cytidine <=> Cytosine. Cytidine + H2O <=> Cytosine + D-Ribose (R02137, EC 3.2.2.8). Catalysed by pyrimidine-specific ribonucleoside hydrolase: C1N69_06125.
  Cytidine <=> Cytosine. Cytidine + Orthophosphate <=> Cytosine + alpha-D-Ribose 1-phosphate (R02296, EC 2.4.2.2). Catalysed by purine/pyrimidine-nucleoside phosphorylase: C1N69_04715.
  CMP <=> Cytidine. ATP + Cytidine <=> ADP + CMP (R00513, EC 2.7.1.48). Catalysed by uridine kinase: C1N69_15065.
  CMP <=> Cytidine. UTP + Cytidine <=> UDP + CMP (R00516). Catalysed by uridine kinase: C1N69_15065.
  CMP <=> Cytidine. GTP + Cytidine <=> GDP + CMP (R00517, EC 2.7.1.48). Catalysed by uridine kinase: C1N69_15065.
  CMP <=> Cytidine. dATP + Cytidine <=> dADP + CMP (R01548). Catalysed by uridine kinase: C1N69_15065.
  CMP <=> Cytidine. dGTP + Cytidine <=> dGDP + CMP (R02091). Catalysed by uridine kinase: C1N69_15065.
  CMP <=> Cytidine. dCTP + Cytidine <=> dCDP + CMP (R02371). Catalysed by uridine kinase: C1N69_15065.
  CMP <=> Cytidine. dUTP + Cytidine <=> dUDP + CMP (R02372). Catalysed by uridine kinase: C1N69_15065.
  CDP <=> CMP. ATP + CMP <=> ADP + CDP (R00512, EC 2.7.4.25). Catalysed by CMP/dCMP kinase: C1N69_07500.
  dCTP <=> dCMP. dCTP + H2O <=> dCMP + Diphosphate (R01668, EC 3.6.1.65). Catalysed by (d)CTP diphosphatase: C1N69_09110.
  dCTP <=> dUTP. dCTP + H2O <=> dUTP + Ammonia (R02325, EC 3.5.4.13). Catalysed by dCTP deaminase: C1N69_15060.
  dUDP <=> dUMP. ATP + dUMP <=> ADP + dUDP (R02098, EC 2.7.4.9). Catalysed by dTMP kinase: C1N69_08735.
  dUTP <=> UTP. UTP + Formate <=> dUTP + CO2 + H2O (R11635, EC 1.1.98.6). Catalysed by ribonucleoside-triphosphate reductase (formate): C1N69_02480.
  CTP <=> dCTP. CTP + Formate <=> dCTP + CO2 + H2O (R11636, EC 1.1.98.6). Catalysed by ribonucleoside-triphosphate reductase (formate): C1N69_02480.
  Cadaverine <=> 5-Aminopentanal. Cadaverine + H2O + Oxygen <=> 5-Aminopentanal + Ammonia + Hydrogen peroxide (R06740, EC 1.4.3.21). Catalysed by primary-amine oxidase: C1N69_10505.
  L-Serine <=> D-Serine (R00589, EC 5.1.1.10). Catalysed by amino-acid racemase: C1N69_18595.
  D-Serine <=> Pyruvate. D-Serine <=> Pyruvate + Ammonia (R00221, EC 4.3.1.18). Catalysed by D-serine dehydratase: dsdA (C1N69_00115).
  L-Serine <=> Dehydroalanine. L-Serine <=> Dehydroalanine + H2O (R00590, EC 4.3.1.17). Catalysed by L-serine dehydratase: C1N69_13540, C1N69_18390.
  L-Serine <=> L-Cysteine. L-Serine + Hydrogen sulfide <=> L-Cysteine + H2O (R00891, EC 4.2.1.22). Catalysed by cystathionine beta-synthase: C1N69_09620.
  L-Serine <=> 5,10-Methylenetetrahydromethanopterin. L-Serine + 5,6,7,8-Tetrahydromethanopterin <=> 5,10-Methylenetetrahydromethanopterin + Glycine + H2O (R09099, EC 2.1.2.1). Catalysed by glycine hydroxymethyltransferase: C1N69_16960.
  D-Glycerate <=> 2-Hydroxy-3-oxopropanoate. D-Glycerate + NAD+ <=> 2-Hydroxy-3-oxopropanoate + NADH + H+ (R01745, EC 1.1.1.60). Catalysed by 2-hydroxy-3-oxopropionate reductase: C1N69_20070.
  D-Glycerate <=> 2-Hydroxy-3-oxopropanoate. D-Glycerate + NADP+ <=> 2-Hydroxy-3-oxopropanoate + NADPH + H+ (R01747, EC 1.1.1.60). Catalysed by 2-hydroxy-3-oxopropionate reductase: C1N69_20070.
  Chitin <=> N-Acetyl-D-glucosamine. Chitin + H2O <=> N-Acetyl-D-glucosamine + Chitin (R01206, EC 3.2.1.14). Catalysed by chitinase: C1N69_07280, C1N69_09055; bifunctional chitinase/lysozyme: C1N69_21140.
  Chitin <=> Chitobiose. Chitin + H2O <=> Chitobiose + Chitin (R02334, EC 3.2.1.14). Catalysed by chitinase: C1N69_07280, C1N69_09055; bifunctional chitinase/lysozyme: C1N69_21140.
  Chitobiose <=> N-Acetyl-D-glucosamine. Chitobiose + H2O <=> 2 N-Acetyl-D-glucosamine (R00022, EC 3.2.1.52). Catalysed by beta-N-acetylhexosaminidase: C1N69_08775; hexosaminidase: C1N69_02505.
  Uroporphyrinogen I <=> Coproporphyrinogen I. Uroporphyrinogen I <=> Coproporphyrinogen I + 4 CO2 (R04972, EC 4.1.1.37). Catalysed by uroporphyrinogen decarboxylase: C1N69_01140.
  Heme <=> Heme O. Heme + H2O + trans,trans-Farnesyl diphosphate <=> Heme O + Diphosphate (R07411, EC 2.5.1.141). Catalysed by heme o synthase: C1N69_04900.
  Hydroxyproline <=> L-1-Pyrroline-3-hydroxy-5-carboxylate. Hydroxyproline + NAD+ <=> L-1-Pyrroline-3-hydroxy-5-carboxylate + NADH + H+ (R03291, EC 1.5.1.2). Catalysed by pyrroline-5-carboxylate reductase: C1N69_04690.
  Hydroxyproline <=> L-1-Pyrroline-3-hydroxy-5-carboxylate. Hydroxyproline + NADP+ <=> L-1-Pyrroline-3-hydroxy-5-carboxylate + NADPH + H+ (R03293, EC 1.5.1.2). Catalysed by pyrroline-5-carboxylate reductase: C1N69_04690.
  alpha-D-Ribose 1-phosphate <=> D-Ribose 5-phosphate (R01057, EC 5.4.2.2, 5.4.2.7). Catalysed by phosphoglucomutase: C1N69_06290; phosphopentomutase: deoB (C1N69_03080).
  UMP <=> UTP. UTP + H2O <=> UMP + Diphosphate (R00662, EC 3.6.1.9, 3.6.1.-). Catalysed by nucleoside triphosphate diphosphatase: C1N69_18305; nucleoside triphosphate pyrophosphatase: C1N69_20660; UTP pyrophosphatase: C1N69_19920.
  UMP <=> Uridine. UMP + H2O <=> Uridine + Orthophosphate (R00963, EC 3.1.3.5, 3.1.3.-). Catalysed by 5'-nucleotidase: C1N69_06225; 5'/3'-nucleotidase: C1N69_18190; pyrimidine 5'-nucleotidase: C1N69_03030; 5'-nucleotidase / UDP-sugar diphosphatase: ushA.
  UMP <=> Uracil. UMP + Diphosphate <=> Uracil + 5-Phospho-alpha-D-ribose 1-diphosphate (R00966, EC 2.4.2.9). Catalysed by uracil phosphoribosyltransferase: C1N69_16585.
  UMP <=> Uridine. UTP + Uridine <=> UDP + UMP (R00967). Catalysed by uridine kinase: C1N69_15065.
  UMP <=> Uridine. GTP + Uridine <=> GDP + UMP (R00968, EC 2.7.1.48). Catalysed by uridine kinase: C1N69_15065.
  UMP <=> Uridine. ITP + Uridine <=> IDP + UMP (R00970). Catalysed by uridine kinase: C1N69_15065.
  UMP <=> Uridine. dGTP + Uridine <=> dGDP + UMP (R01880). Catalysed by uridine kinase: C1N69_15065.
  UMP <=> Uridine. dTTP + Uridine <=> dTDP + UMP (R02097). Catalysed by uridine kinase: C1N69_15065.
  UMP <=> Uridine. dCTP + Uridine <=> dCDP + UMP (R02327). Catalysed by uridine kinase: C1N69_15065.
  UMP <=> Uridine. dUTP + Uridine <=> dUDP + UMP (R02332). Catalysed by uridine kinase: C1N69_15065.
  UMP <=> Uracil. UMP + H2O <=> Uracil + D-Ribose 5-phosphate (R12955, EC 3.2.2.10). Catalysed by pyrimidine/purine-5'-nucleotide nucleosidase: C1N69_18375.
  Riboflavin <=> FMN. FMN + H2O <=> Riboflavin + Orthophosphate (R00548, EC 3.1.3.102, 3.1.3.2). Catalysed by acid phosphatase (class B): aphA (C1N69_01555); FMN hydrolase / 5-amino-6-(5-phospho-D-ribitylamino)uracil phosphatase: C1N69_07055; FMN hydrolase / 5-amino-6-(5-phospho-D-ribitylamino)uracil phosphatase: C1N69_22100.
  Thiamin diphosphate <=> Thiamin monophosphate. Thiamin diphosphate + H2O <=> Thiamin monophosphate + Orthophosphate (R00615, EC 3.6.1.-). Catalysed by ribosome biogenesis GTPase / thiamine phosphate phosphatase: C1N69_01995.
  Thiamin diphosphate <=> Thiamin triphosphate. Thiamin diphosphate + ADP <=> Thiamin triphosphate + AMP (R11319, EC 2.7.4.3). Catalysed by adenylate kinase: C1N69_05210.
  Inositol 1-phosphate <=> myo-Inositol. Inositol 1-phosphate + H2O <=> myo-Inositol + Orthophosphate (R01185, EC 3.1.3.25). Catalysed by myo-inositol-1(or 4)-monophosphatase: C1N69_16930.
  myo-Inositol <=> 2,4,6/3,5-Pentahydroxycyclohexanone. myo-Inositol + NAD+ <=> 2,4,6/3,5-Pentahydroxycyclohexanone + NADH + H+ (R01183, EC 1.1.1.18). Catalysed by myo-inositol 2-dehydrogenase / D-chiro-inositol 1-dehydrogenase: iolG (C1N69_16695).
  2,4,6/3,5-Pentahydroxycyclohexanone <=> 3D-3,5/4-Trihydroxycyclohexane-1,2-dione. 2,4,6/3,5-Pentahydroxycyclohexanone <=> 3D-3,5/4-Trihydroxycyclohexane-1,2-dione + H2O (R02782, EC 4.2.1.44). Catalysed by inosose dehydratase: iolE (C1N69_16665).
  3D-3,5/4-Trihydroxycyclohexane-1,2-dione <=> 5-Deoxy-D-glucuronate. 3D-3,5/4-Trihydroxycyclohexane-1,2-dione + H2O <=> 5-Deoxy-D-glucuronate (R08603, EC 3.7.1.22). Catalysed by 3D-(3,5/4)-trihydroxycyclohexane-1,2-dione acylhydrolase (decyclizing): iolD (C1N69_16700).
  5-Deoxy-D-glucuronate <=> 2-Deoxy-5-keto-D-gluconic acid (R08503, EC 5.3.1.30). Catalysed by 5-deoxy-glucuronate isomerase: iolB (C1N69_16660).
  Menaquinone <=> Menaquinol. Menaquinone + H+ + NADH <=> Menaquinol + NAD+ (R02964, EC 1.6.5.2). Catalysed by NAD(P)H dehydrogenase (quinone): C1N69_10625; NAD(P)H dehydrogenase (quinone): C1N69_08245; NAD(P)H dehydrogenase (quinone): C1N69_02235.
  2-Polyprenyl-6-methoxyphenol <=> 2-Polyprenyl-6-methoxy-1,4-benzoquinone. 2-Polyprenyl-6-methoxyphenol + Oxygen <=> 2-Polyprenyl-6-methoxy-1,4-benzoquinone + H2O (R08773, EC 1.14.13.-). Catalysed by 2-octaprenyl-6-methoxyphenol hydroxylase: C1N69_18825.
  2-Polyprenyl-6-methoxy-1,4-benzoquinone <=> 2-Polyprenyl-3-methyl-6-methoxy-1,4-benzoquinone. 2-Polyprenyl-6-methoxy-1,4-benzoquinone + S-Adenosyl-L-methionine <=> 2-Polyprenyl-3-methyl-6-methoxy-1,4-benzoquinone + S-Adenosyl-L-homocysteine (R08774). Catalysed by demethylmenaquinone methyltransferase / 2-methoxy-6-polyprenyl-1,4-benzoquinol methylase: C1N69_22005.
  2-Polyprenyl-3-methyl-6-methoxy-1,4-benzoquinone <=> 2-Polyprenyl-3-methyl-5-hydroxy-6-methoxy-1,4-benzoquinone. 2-Polyprenyl-3-methyl-6-methoxy-1,4-benzoquinone + Reduced acceptor + Oxygen <=> 2-Polyprenyl-3-methyl-5-hydroxy-6-methoxy-1,4-benzoquinone + Acceptor + H2O (R08775, EC 1.14.13.-). Catalysed by 3-demethoxyubiquinol 3-hydroxylase: C1N69_06180.
  Links Ubiquinol and Ubiquinone. 2 Ubiquinol + Oxygen + 4 H+ <=> 2 Ubiquinone + 2 H2O + 4 H+ (R11325, EC 7.1.1.7). Catalysed by cytochrome bd ubiquinol oxidase subunit I: C1N69_06430, C1N69_10940, C1N69_12035; cytochrome bd ubiquinol oxidase subunit II: C1N69_06435, cydB (C1N69_10935), cydB (C1N69_12040).
  Links Ubiquinol and Ubiquinone. 2 Ubiquinol + Oxygen + 8 H+ <=> 2 Ubiquinone + 2 H2O + 8 H+ (R11335, EC 7.1.1.3). Catalysed by cytochrome o ubiquinol oxidase subunit II: C1N69_04920; cytochrome o ubiquinol oxidase subunit I: C1N69_04915.
  L-Homocysteine <=> L-Methionine. S-Methyl-L-methionine + L-Homocysteine <=> 2 L-Methionine (R11063, EC 2.1.1.10). Catalysed by homocysteine S-methyltransferase: C1N69_04570.
  meso-2,6-Diaminoheptanedioate <=> UDP-N-acetylmuramoyl-L-alanyl-gamma-D-glutamyl-meso-2,6-diaminopimelate. ATP + UDP-N-acetylmuramoyl-L-alanyl-D-glutamate + meso-2,6-Diaminoheptanedioate <=> ADP + Orthophosphate + UDP-N-acetylmuramoyl-L-alanyl-gamma-D-glutamyl-meso-2,6-diaminopimelate (R02788, EC 6.3.2.13). Catalysed by UDP-N-acetylmuramoyl-L-alanyl-D-glutamate--2,6-diaminopimelate ligase: C1N69_03515.
  UDP-N-acetylmuramoyl-L-alanyl-gamma-D-glutamyl-meso-2,6-diaminopimelate <=> UDP-N-acetylmuramoyl-L-alanyl-D-glutamyl-6-carboxy-L-lysyl-D-alanyl-D-alanine. ATP + UDP-N-acetylmuramoyl-L-alanyl-gamma-D-glutamyl-meso-2,6-diaminopimelate + D-Alanyl-D-alanine <=> ADP + Orthophosphate + UDP-N-acetylmuramoyl-L-alanyl-D-glutamyl-6-carboxy-L-lysyl-D-alanyl-D-alanine (R04617, EC 6.3.2.10). Catalysed by UDP-N-acetylmuramoyl-tripeptide--D-alanyl-D-alanine ligase: C1N69_03520.
  UDP-N-acetylmuramoyl-L-alanyl-D-glutamyl-6-carboxy-L-lysyl-D-alanyl-D-alanine <=> Undecaprenyl-diphospho-N-acetylmuramoyl-L-alanyl-D-glutamyl-meso-2,6-diaminopimeloyl-D-alanyl-D-alanine. UDP-N-acetylmuramoyl-L-alanyl-D-glutamyl-6-carboxy-L-lysyl-D-alanyl-D-alanine + di-trans,poly-cis-Undecaprenyl phosphate <=> UMP + Undecaprenyl-diphospho-N-acetylmuramoyl-L-alanyl-D-glutamyl-meso-2,6-diaminopimeloyl-D-alanyl-D-alanine (R05630, EC 2.7.8.13). Catalysed by phospho-N-acetylmuramoyl-pentapeptide-transferase: C1N69_03525.
  Undecaprenyl-diphospho-N-acetylmuramoyl-L-alanyl-D-glutamyl-meso-2,6-diaminopimeloyl-D-alanyl-D-alanine <=> Undecaprenyl-diphospho-N-acetylmuramoyl-(N-acetylglucosamine)-L-alanyl-D-glutamyl-meso-2,6-diaminopimeloyl-D-alanyl-D-alanine. Undecaprenyl-diphospho-N-acetylmuramoyl-L-alanyl-D-glutamyl-meso-2,6-diaminopimeloyl-D-alanyl-D-alanine + UDP-N-acetyl-alpha-D-glucosamine <=> Undecaprenyl-diphospho-N-acetylmuramoyl-(N-acetylglucosamine)-L-alanyl-D-glutamyl-meso-2,6-diaminopimeloyl-D-alanyl-D-alanine + UDP (R05032, EC 2.4.1.227). Catalysed by UDP-N-acetylglucosamine--N-acetylmuramyl-(pentapeptide) pyrophosphoryl-undecaprenol N-acetylglucosamine transferase: murG (C1N69_03540).
  UDP-glucose <=> D-Glucose 1-phosphate. UDP-glucose + H2O <=> UMP + D-Glucose 1-phosphate (R00287, EC 3.6.1.9). Catalysed by nucleoside triphosphate diphosphatase: C1N69_18305.
  Sucrose <=> D-Glucose + D-Fructose. Sucrose + H2O <=> D-Fructose + D-Glucose (R00801, EC 3.2.1.20, 3.2.1.26). Catalysed by alpha-glucosidase: C1N69_04760, C1N69_06925; beta-fructofuranosidase: C1N69_11480, C1N69_15195.
  alpha,alpha-Trehalose <=> D-Glucose. alpha,alpha-Trehalose + H2O <=> 2 D-Glucose (R00010, EC 3.2.1.28). Catalysed by alpha,alpha-trehalase: treA (C1N69_13400), treF (C1N69_21760).
  UDP-glucose <=> alpha,alpha'-Trehalose 6-phosphate. UDP-glucose + alpha-D-Glucose 6-phosphate <=> UDP + alpha,alpha'-Trehalose 6-phosphate (R02737, EC 2.4.1.15). Catalysed by trehalose 6-phosphate synthase: C1N69_13990.
  alpha,alpha'-Trehalose 6-phosphate <=> D-Glucose. H2O + alpha,alpha'-Trehalose 6-phosphate <=> D-Glucose + D-Glucose 6-phosphate (R00837, EC 3.2.1.122, 3.2.1.93). Catalysed by trehalose-6-phosphate hydrolase: treC (C1N69_02485); maltose-6'-phosphate glucosidase: C1N69_00100, C1N69_16860.
  alpha,alpha'-Trehalose 6-phosphate <=> alpha,alpha-Trehalose. alpha,alpha'-Trehalose 6-phosphate + H2O <=> alpha,alpha-Trehalose + Orthophosphate (R02778, EC 3.1.3.12). Catalysed by trehalose 6-phosphate phosphatase: C1N69_13995.
  UDP-glucose <=> Cellulose. UDP-glucose + Cellulose <=> UDP + Cellulose (R02889, EC 2.4.1.12). Catalysed by cellulose synthase (UDP-forming): bcsA (C1N69_21850).
  Cellobiose <=> D-Glucose. Cellobiose + H2O <=> 2 D-Glucose (R00306, EC 3.2.1.21). Catalysed by beta-glucosidase: C1N69_15320.
  Cellodextrin <=> Cellobiose. Cellodextrin + (n-2) H2O <=> (n-2) D-Glucose + Cellobiose (R02887, EC 3.2.1.21). Catalysed by beta-glucosidase: C1N69_15320.
  beta-D-Glucoside <=> D-Glucose. beta-D-Glucoside + H2O <=> D-Glucose + ROH (R03527, EC 3.2.1.21). Catalysed by beta-glucosidase: C1N69_15320.
  D-Glucuronolactone <=> D-Glucarate. D-Glucuronolactone + NAD+ + 2 H2O <=> D-Glucarate + NADH + H+ (R02957, EC 1.2.1.3). Catalysed by aldehyde dehydrogenase (NAD+): C1N69_02760.
  D-Glucarate <=> 5-Dehydro-4-deoxy-D-glucarate. D-Glucarate <=> 5-Dehydro-4-deoxy-D-glucarate + H2O (R02752, EC 4.2.1.40). Catalysed by glucarate dehydratase: gudD (C1N69_18330).
  5-Dehydro-4-deoxy-D-glucarate <=> 2-Hydroxy-3-oxopropanoate. 5-Dehydro-4-deoxy-D-glucarate <=> Pyruvate + 2-Hydroxy-3-oxopropanoate (R02754, EC 4.1.2.20). Catalysed by 2-dehydro-3-deoxyglucarate aldolase: C1N69_20075.
  D-Glucarate <=> 2-Dehydro-3-deoxy-D-glucarate. D-Glucarate <=> 2-Dehydro-3-deoxy-D-glucarate + H2O (R08056, EC 4.2.1.40). Catalysed by glucarate dehydratase: gudD.
  L-Gulonate <=> D-Fructuronate. L-Gulonate + NAD+ <=> D-Fructuronate + NADH + H+ (R10848, EC 1.1.1.380). Catalysed by L-gulonate 5-dehydrogenase: C1N69_10415.
  3-Dehydro-L-gulonate <=> (4R,5S)-4,5,6-Trihydroxy-2,3-dioxohexanoate. 3-Dehydro-L-gulonate + NAD+ <=> (4R,5S)-4,5,6-Trihydroxy-2,3-dioxohexanoate + NADH + H+ (R02637, EC 1.1.1.130). Catalysed by 3-dehydro-L-gulonate 2-dehydrogenase: C1N69_00775.
  3-Dehydro-L-gulonate <=> (4R,5S)-4,5,6-Trihydroxy-2,3-dioxohexanoate. 3-Dehydro-L-gulonate + NADP+ <=> (4R,5S)-4,5,6-Trihydroxy-2,3-dioxohexanoate + NADPH + H+ (R02639, EC 1.1.1.130). Catalysed by 3-dehydro-L-gulonate 2-dehydrogenase: C1N69_00775.
  3-Dehydro-L-gulonate <=> 3-Dehydro-L-gulonate 6-phosphate. 3-Dehydro-L-gulonate + ATP <=> 3-Dehydro-L-gulonate 6-phosphate + ADP (R07127, EC 2.7.1.53). Catalysed by L-xylulokinase: C1N69_00755.
  L-Xylulose <=> L-Xylulose 5-phosphate. ATP + L-Xylulose <=> ADP + L-Xylulose 5-phosphate (R01901, EC 2.7.1.53). Catalysed by L-xylulokinase: C1N69_00755.
  L-Arabinose <=> L-Ribulose (R01761, EC 5.3.1.4). Catalysed by L-arabinose isomerase: C1N69_03395.
  O-Succinyl-L-homoserine <=> 2-Oxobutanoate. O-Succinyl-L-homoserine + H2O <=> 2-Oxobutanoate + Succinate + Ammonia (R00999, EC 2.5.1.48). Catalysed by cystathionine gamma-synthase: C1N69_22460.
  O-Succinyl-L-homoserine <=> L-Homocysteine. O-Succinyl-L-homoserine + Hydrogen sulfide <=> L-Homocysteine + Succinate (R01288, EC 2.5.1.48). Catalysed by cystathionine gamma-synthase: C1N69_22460.
  Indolepyruvate <=> Indole-3-acetaldehyde. Indolepyruvate <=> Indole-3-acetaldehyde + CO2 (R01974, EC 4.1.1.74). Catalysed by indolepyruvate decarboxylase: ipdC (C1N69_16200).
  Indole-3-acetaldehyde <=> Indole-3-acetate. Indole-3-acetaldehyde + NAD+ + H2O <=> Indole-3-acetate + NADH + H+ (R02678, EC 1.2.1.3). Catalysed by aldehyde dehydrogenase (NAD+): C1N69_02760.
  Phenylacetyl-CoA <=> Phenylacetic acid. Phenylacetyl-CoA + H2O <=> Phenylacetic acid + CoA (R09840, EC 3.1.2.-). Catalysed by acyl-CoA thioesterase: paaD (C1N69_10560).
  3,4-Dihydroxyphenylacetaldehyde <=> 3,4-Dihydroxyphenylacetate. 3,4-Dihydroxyphenylacetaldehyde + NAD+ + H2O <=> 3,4-Dihydroxyphenylacetate + NADH + H+ (R03300, EC 1.2.1.39). Catalysed by phenylacetaldehyde dehydrogenase: C1N69_10495.
  3-Hydroxyanthranilate <=> Cinnavalininate. 2 3-Hydroxyanthranilate + 4 Oxygen <=> Cinnavalininate + 2 Superoxide + 2 Hydrogen peroxide + 2 H+ (R02670, EC 1.11.1.21, 1.11.1.6). Catalysed by catalase: C1N69_04510, C1N69_09235; catalase-peroxidase: katG.
  Nicotinate D-ribonucleotide <=> Nicotinate. Nicotinate D-ribonucleotide + Diphosphate + ADP + Orthophosphate <=> Nicotinate + 5-Phospho-alpha-D-ribose 1-diphosphate + ATP + H2O + H+ (R01724, EC 6.3.4.21). Catalysed by nicotinate phosphoribosyltransferase: pncB (C1N69_07615).
  Nicotinate <=> Nicotinamide. Nicotinamide + H2O <=> Nicotinate + Ammonia (R01268, EC 3.5.1.19). Catalysed by nicotinamidase/pyrazinamidase: C1N69_09065.
  Nicotinate D-ribonucleotide <=> Deamino-NAD+. Deamino-NAD+ + H2O <=> AMP + Nicotinate D-ribonucleotide (R03004, EC 3.6.1.22, 3.6.1.9). Catalysed by NAD+ diphosphatase: C1N69_01135; nucleoside triphosphate diphosphatase: C1N69_18305.
  Nicotinate D-ribonucleotide <=> Nicotinate D-ribonucleoside. Nicotinate D-ribonucleotide + H2O <=> Nicotinate D-ribonucleoside + Orthophosphate (R03346, EC 3.1.3.5). Catalysed by 5'-nucleotidase: C1N69_06225; 5'/3'-nucleotidase: C1N69_18190; 5'-nucleotidase / UDP-sugar diphosphatase: ushA.
  Nicotinate D-ribonucleoside <=> Nicotinate. Nicotinate D-ribonucleoside + Orthophosphate <=> Nicotinate + alpha-D-Ribose 1-phosphate + H+ (R02295, EC 2.4.2.1). Catalysed by purine-nucleoside phosphorylase: deoD.
  NAD+ <=> NADP+. ATP + NAD+ <=> ADP + NADP+ (R00104, EC 2.7.1.23). Catalysed by NAD+ kinase: C1N69_17300.
  NAD+ <=> NADP+. NADPH + NAD+ <=> NADP+ + NADH (R00112, EC 1.6.1.1). Catalysed by NAD(P) transhydrogenase: C1N69_22395.
  NAD+ <=> Nicotinamide. NAD+ + Histone N6-acetyl-L-lysine + H2O <=> Nicotinamide + Histone-L-lysine + O-Acetyl-ADP-ribose + H+ (R10633, EC 2.3.1.286). Catalysed by NAD-dependent protein deacetylase/lipoamidase: C1N69_08845.
  NAD+ <=> Nicotinamide. NAD+ + Protein N6-acetyl-L-lysine + H2O <=> Nicotinamide + Protein lysine + O-Acetyl-ADP-ribose + H+ (R10634, EC 2.3.1.286). Catalysed by NAD-dependent protein deacetylase/lipoamidase: C1N69_08845.
  NAD+ <=> NADP+. NADPH + NAD+ + H+ <=> NADP+ + NADH + H+ (R13176, EC 7.1.1.1). Catalysed by proton-translocating NAD(P)+ transhydrogenase subunit alpha: pntA (C1N69_10020); proton-translocating NAD(P)+ transhydrogenase subunit beta: C1N69_10025.
  dGDP <=> dGTP. dGTP + Pyruvate <=> dGDP + Phosphoenolpyruvate (R01858, EC 2.7.1.40). Catalysed by pyruvate kinase: C1N69_09610, pyk.
  dGDP <=> dGMP. ATP + dGMP <=> ADP + dGDP (R02090, EC 2.7.4.8). Catalysed by guanylate kinase: C1N69_00405.

The pathway described above: Metabolic pathways - Enterobacter sichuanensis
KEGG pathway esh01100
